Porphyrin metabolism - Parageobacillus thermoglucosidasius DSM 2542
KEGG pathway ptl00860
Organism: Parageobacillus thermoglucosidasius DSM 2542 (Prokaryotes > Bacteria > Bacilli > Parageobacillus)
Genes are placed on KEGG's reference pathway by orthology. The organism may not use every step.
Class: Metabolism > Metabolism of cofactors and vitamins

Heme biosynthesis, bacteria, glutamyl-tRNA => coproporphyrin III => heme (module M00926, complete in this genome)
(1) L-Glutamyl-tRNA(Glu) => (S)-4-Amino-5-oxopentanoate. L-Glutamyl-tRNA(Glu) + NADPH + H+ <=> (S)-4-Amino-5-oxopentanoate + tRNA(Glu) + NADP+ (R04109, EC 1.2.1.70). Catalysed by glutamyl-tRNA reductase: AOT13_17665.
(2) (S)-4-Amino-5-oxopentanoate => 5-Aminolevulinate. 5-Aminolevulinate <=> (S)-4-Amino-5-oxopentanoate (R02272, EC 5.4.3.8). Catalysed by glutamate-1-semialdehyde 2,1-aminomutase: AOT13_05955, AOT13_17640.
(3) 5-Aminolevulinate => Porphobilinogen. 2 5-Aminolevulinate <=> Porphobilinogen + 2 H2O (R00036, EC 4.2.1.24). Catalysed by porphobilinogen synthase: AOT13_17645.
(4) Porphobilinogen => Hydroxymethylbilane. 4 Porphobilinogen + H2O <=> Hydroxymethylbilane + 4 Ammonia (R00084, EC 2.5.1.61). Catalysed by hydroxymethylbilane synthase: AOT13_17655.
(5) Hydroxymethylbilane => Uroporphyrinogen III. Hydroxymethylbilane <=> Uroporphyrinogen III + H2O (R03165, EC 4.2.1.75). Catalysed by uroporphyrinogen-III synthase: AOT13_11760, AOT13_17650.
(6) Uroporphyrinogen III => Coproporphyrinogen III. Uroporphyrinogen III <=> Coproporphyrinogen III + 4 CO2 (R03197, EC 4.1.1.37). Catalysed by uroporphyrinogen decarboxylase: AOT13_06800.
(7) Coproporphyrinogen III => Coproporphyrin III. Coproporphyrinogen III + 3 Oxygen <=> Coproporphyrin III + 3 Hydrogen peroxide (R04178, EC 1.3.3.15). Catalysed by protoporphyrinogen/coproporphyrinogen III oxidase: AOT13_06810.
(8) Coproporphyrin III => Fe-coproporphyrin III. Fe-coproporphyrin III + 2 H+ <=> Coproporphyrin III + Fe2+ (R11329, EC 4.99.1.9). Catalysed by protoporphyrin/coproporphyrin ferrochelatase: AOT13_06805.
(9) Fe-coproporphyrin III => Heme. Fe-coproporphyrin III + 2 Hydrogen peroxide <=> Heme + 2 CO2 + 4 H2O (R11522, EC 1.3.98.5). Catalysed by hydrogen peroxide-dependent heme synthase: AOT13_03485.

Siroheme biosynthesis, glutamyl-tRNA => siroheme (module M00846, complete in this genome)
(1) L-Glutamyl-tRNA(Glu) => (S)-4-Amino-5-oxopentanoate. Reaction R04109 (AOT13_17665), as in step 1 of module M00926.
(2) (S)-4-Amino-5-oxopentanoate => 5-Aminolevulinate. Reaction R02272 (AOT13_05955, AOT13_17640), as in step 2 of module M00926.
(3) 5-Aminolevulinate => Porphobilinogen. Reaction R00036 (AOT13_17645), as in step 3 of module M00926.
(4) Porphobilinogen => Hydroxymethylbilane. Reaction R00084 (AOT13_17655), as in step 4 of module M00926.
(5) Hydroxymethylbilane => Uroporphyrinogen III. Reaction R03165 (AOT13_11760, AOT13_17650), as in step 5 of module M00926.
(6) Uroporphyrinogen III => Precorrin 2. 2 S-Adenosyl-L-methionine + Uroporphyrinogen III <=> 2 S-Adenosyl-L-homocysteine + Precorrin 2 (R03194, EC 2.1.1.107). Catalysed by uroporphyrin-III C-methyltransferase: AOT13_05565, AOT13_11945.
(7) Precorrin 2 => Sirohydrochlorin. Precorrin 2 + NAD+ <=> Sirohydrochlorin + NADH + H+ (R03947, EC 1.3.1.76). Catalysed by precorrin-2 dehydrogenase: AOT13_05520.
(8) Sirohydrochlorin => Siroheme. Siroheme + 2 H+ <=> Fe2+ + Sirohydrochlorin (R02864, EC 4.99.1.4). Catalysed by sirohydrochlorin ferrochelatase: AOT13_05560.

Cobalamin biosynthesis, anaerobic, uroporphyrinogen III => sirohydrochlorin => cobyrinate a,c-diamide (module M00924, partly present)
(1) Uroporphyrinogen III => Precorrin 2. Reaction R03194 (AOT13_05565, AOT13_11945), as in step 6 of module M00846.
(2) Precorrin 2 => Sirohydrochlorin. Reaction R03947 (AOT13_05520), as in step 7 of module M00846.
(3) Sirohydrochlorin => Cobalt-sirohydrochlorin. Sirohydrochlorin + Cobalt ion <=> Cobalt-sirohydrochlorin + 2 H+ (R05807, EC 4.99.1.3). Catalysed by sirohydrochlorin cobaltochelatase: AOT13_11890.
(4) Cobalt-sirohydrochlorin => Cobalt-factor III. Cobalt-sirohydrochlorin + S-Adenosyl-L-methionine <=> Cobalt-factor III + S-Adenosyl-L-homocysteine (R05808, EC 2.1.1.151). Catalysed by precorrin-2/cobalt-factor-2 C20-methyltransferase: AOT13_11915.
(5) Cobalt-factor III => Cobalt-precorrin 4. S-Adenosyl-L-methionine + Cobalt-factor III + Reduced acceptor <=> S-Adenosyl-L-homocysteine + Cobalt-precorrin 4 + Acceptor (R11580, EC 2.1.1.272). Catalysed by cobalt-factor III methyltransferase: AOT13_11885.
(6) Cobalt-precorrin 4 => Cobalt-precorrin 5A. Cobalt-precorrin 4 + S-Adenosyl-L-methionine <=> Cobalt-precorrin 5A + S-Adenosyl-L-homocysteine (R05810, EC 2.1.1.271). Catalysed by precorrin-4/cobalt-precorrin-4 C11-methyltransferase: AOT13_11920.
(7) Cobalt-precorrin 5A => Cobalt-precorrin 5B. Cobalt-precorrin 5A + H2O <=> Cobalt-precorrin 5B + Acetaldehyde (R07772, EC 3.7.1.12). Catalysed by cobalt-precorrin 5A hydrolase: AOT13_11925.
(8) Cobalt-precorrin 5B => Cobalt-precorrin 6. Cobalt-precorrin 5B + S-Adenosyl-L-methionine <=> Cobalt-precorrin 6 + S-Adenosyl-L-homocysteine (R07773, EC 2.1.1.195). Catalysed by cobalt-precorrin-5B (C1)-methyltransferase: AOT13_11905.
(9) Cobalt-precorrin 6 => Cobalt-dihydro-precorrin 6. Cobalt-precorrin 6 + NADH + H+ <=> Cobalt-dihydro-precorrin 6 + NAD+ (R05812, EC 1.3.1.106). Catalysed by precorrin-6A/cobalt-precorrin-6A reductase: AOT13_11895.
(10) Cobalt-dihydro-precorrin 6 => Cobalt-precorrin 7. Cobalt-dihydro-precorrin 6 + S-Adenosyl-L-methionine <=> Cobalt-precorrin 7 + S-Adenosyl-L-homocysteine + CO2 (R07774, EC 2.1.1.196). Catalysed by precorrin-6B C5,15-methyltransferase / cobalt-precorrin-6B C5,C15-methyltransferase: AOT13_11910.
(11) Cobalt-precorrin 7 => Cobalt-precorrin 8. Cobalt-precorrin 7 + S-Adenosyl-L-methionine <=> Cobalt-precorrin 8 + S-Adenosyl-L-homocysteine (R07775, EC 2.1.1.289). Catalysed by precorrin-6B C5,15-methyltransferase / cobalt-precorrin-6B C5,C15-methyltransferase: AOT13_11910.
(12) Cobalt-precorrin 8 <=> Cobyrinate (R05814, EC 5.4.99.60). Catalysed by precorrin-8X/cobalt-precorrin-8 methylmutase: AOT13_11900.
(13) Cobyrinate => Cob(II)yrinate a,c diamide. Cobyrinate + 2 L-Glutamine + 2 ATP + 2 H2O <=> Cob(II)yrinate a,c diamide + 2 L-Glutamate + 2 ADP + 2 Orthophosphate (R05815, EC 6.3.5.11). Catalysed by cobyrinic acid a,c-diamide synthase: AOT13_11930.

Heme biosynthesis, plants and bacteria, glutamate => heme (module M00121, partly present)
(1) L-Glutamate => L-Glutamyl-tRNA(Glu). Reaction R05578. No gene is listed for this step.
(2) L-Glutamyl-tRNA(Glu) => (S)-4-Amino-5-oxopentanoate. Reaction R04109 (AOT13_17665), as in step 1 of module M00926.
(3) (S)-4-Amino-5-oxopentanoate => 5-Aminolevulinate. Reaction R02272 (AOT13_05955, AOT13_17640), as in step 2 of module M00926.
(4) 5-Aminolevulinate => Porphobilinogen. Reaction R00036 (AOT13_17645), as in step 3 of module M00926.
(5) Porphobilinogen => Hydroxymethylbilane. Reaction R00084 (AOT13_17655), as in step 4 of module M00926.
(6) Hydroxymethylbilane => Uroporphyrinogen III. Reaction R03165 (AOT13_11760, AOT13_17650), as in step 5 of module M00926.
(7) Uroporphyrinogen III => Coproporphyrinogen III. Reaction R03197 (AOT13_06800), as in step 6 of module M00926.
(8) Coproporphyrinogen III => Protoporphyrinogen IX. Coproporphyrinogen III + 2 S-Adenosyl-L-methionine <=> Protoporphyrinogen IX + 2 CO2 + 2 L-Methionine + 2 5'-Deoxyadenosine (R06895, EC 1.3.98.3). Catalysed by oxygen-independent coproporphyrinogen III oxidase: AOT13_06705, AOT13_17005.
(9) Protoporphyrinogen IX => Protoporphyrin. Protoporphyrinogen IX + 3 Oxygen <=> Protoporphyrin + 3 Hydrogen peroxide (R03222, EC 1.3.3.4). Catalysed by protoporphyrinogen/coproporphyrinogen III oxidase: AOT13_06810.
(10) Protoporphyrin => Heme. Protoporphyrin + Fe2+ <=> Heme + 2 H+ (R00310, EC 4.98.1.1). Catalysed by protoporphyrin/coproporphyrin ferrochelatase: AOT13_06805.

Cobalamin biosynthesis, cobyrinate a,c-diamide => cobalamin (module M00122, partly present)
(1) Cob(II)yrinate a,c diamide => Adenosyl cobyrinate a,c diamide. 2 ATP + 2 Cob(II)yrinate a,c diamide + [Reduced NADPH---hemoprotein reductase] <=> 2 Triphosphate + 2 Adenosyl cobyrinate a,c diamide + [Oxidized NADPH---hemoprotein reductase] (R12184, EC 2.5.1.17). Catalysed by cob(I)alamin adenosyltransferase: AOT13_15855; cob(I)alamin adenosyltransferase: AOT13_11950.
(2) Adenosyl cobyrinate a,c diamide => Adenosyl cobyrinate hexaamide. Adenosyl cobyrinate a,c diamide + 4 L-Glutamine + 4 ATP + 4 H2O <=> Adenosyl cobyrinate hexaamide + 4 L-Glutamate + 4 Orthophosphate + 4 ADP (R05225, EC 6.3.5.10). Catalysed by adenosylcobyric acid synthase: AOT13_11935.
(3) Adenosyl cobyrinate hexaamide => Adenosyl cobinamide. ATP + Adenosyl cobyrinate hexaamide + (R)-1-Aminopropan-2-ol <=> ADP + Orthophosphate + Adenosyl cobinamide (R07302, EC 6.3.1.10). Catalysed by adenosylcobinamide-phosphate synthase: AOT13_15885.
(4) Adenosyl cobinamide => Adenosyl cobinamide phosphate. Adenosyl cobinamide + ATP <=> Adenosyl cobinamide phosphate + ADP (R05221, EC 2.7.1.156). Catalysed by adenosylcobinamide kinase / adenosylcobinamide-phosphate guanylyltransferase: AOT13_15860, AOT13_15875. Alternatively: Adenosyl cobinamide + GTP <=> Adenosyl cobinamide phosphate + GDP (R06558, EC 2.7.1.156). Catalysed by adenosylcobinamide kinase / adenosylcobinamide-phosphate guanylyltransferase: AOT13_15860, AOT13_15875.
- Alternative to steps 3-4: Adenosyl cobyrinate hexaamide => Adenosyl cobinamide phosphate. Adenosyl cobyrinate hexaamide + D-1-Aminopropan-2-ol O-phosphate + ATP <=> Adenosyl cobinamide phosphate + ADP + Orthophosphate (R06529, EC 6.3.1.10). Catalysed by adenosylcobinamide-phosphate synthase: AOT13_15885.
(5) Adenosyl cobinamide phosphate => Adenosine-GDP-cobinamide. Adenosyl cobinamide phosphate + GTP <=> Adenosine-GDP-cobinamide + Diphosphate (R05222, EC 2.7.7.62). Catalysed by adenosylcobinamide kinase / adenosylcobinamide-phosphate guanylyltransferase: AOT13_15860, AOT13_15875.
(6) New starting compound: Dimethylbenzimidazole => N1-(5-Phospho-alpha-D-ribosyl)-5,6-dimethylbenzimidazole. Nicotinate D-ribonucleotide + Dimethylbenzimidazole <=> Nicotinate + N1-(5-Phospho-alpha-D-ribosyl)-5,6-dimethylbenzimidazole + H+ (R04148, EC 2.4.2.21). Catalysed by nicotinate-nucleotide--dimethylbenzimidazole phosphoribosyltransferase: AOT13_11940.
(7) N1-(5-Phospho-alpha-D-ribosyl)-5,6-dimethylbenzimidazole => alpha-Ribazole. Reaction R04594. No gene is listed for this step.
(8) Adenosine-GDP-cobinamide + alpha-Ribazole => Cobamide coenzyme. Cobamide coenzyme + GMP <=> Adenosine-GDP-cobinamide + alpha-Ribazole (R05223, EC 2.7.8.26). Catalysed by adenosylcobinamide-GDP ribazoletransferase: AOT13_15870.

Cobalamin biosynthesis, aerobic, uroporphyrinogen III => precorrin 2 => cobyrinate a,c-diamide (module M00925, partly present)
(1) Uroporphyrinogen III => Precorrin 2. Reaction R03194 (AOT13_05565, AOT13_11945), as in step 6 of module M00846.
(2) Precorrin 2 => Precorrin 3A. S-Adenosyl-L-methionine + Precorrin 2 <=> S-Adenosyl-L-homocysteine + Precorrin 3A + H+ (R03948, EC 2.1.1.130). Catalysed by precorrin-2/cobalt-factor-2 C20-methyltransferase: AOT13_11915.
(3) Precorrin 3A => Precorrin 3B. Reaction R05217. No gene is listed for this step.
(4) Precorrin 3B => Precorrin 4. Reaction R05180. No gene is listed for this step.
(5) Precorrin 4 => Precorrin 5. S-Adenosyl-L-methionine + Precorrin 4 <=> S-Adenosyl-L-homocysteine + Precorrin 5 (R05181, EC 2.1.1.133). Catalysed by precorrin-4/cobalt-precorrin-4 C11-methyltransferase: AOT13_11920.
(6) Precorrin 5 => Precorrin 6X. Reaction R05219. No gene is listed for this step.
(7) Precorrin 6X => Precorrin 6Y. Precorrin 6Y + NADP+ <=> Precorrin 6X + NADPH + H+ (R05150, EC 1.3.1.54). Catalysed by precorrin-6A/cobalt-precorrin-6A reductase: AOT13_11895.
(8) Precorrin 6Y => Precorrin 8X. 2 S-Adenosyl-L-methionine + Precorrin 6Y <=> 2 S-Adenosyl-L-homocysteine + Precorrin 8X + CO2 (R05149, EC 2.1.1.132). Catalysed by precorrin-6B C5,15-methyltransferase / cobalt-precorrin-6B C5,C15-methyltransferase: AOT13_11910.
(9) Precorrin 8X <=> Hydrogenobyrinate (R05177, EC 5.4.99.61). Catalysed by precorrin-8X/cobalt-precorrin-8 methylmutase: AOT13_11900.
(10) Hydrogenobyrinate => Hydrogenobyrinate a,c diamide. Hydrogenobyrinate + 2 L-Glutamine + 2 ATP + 2 H2O <=> Hydrogenobyrinate a,c diamide + 2 Orthophosphate + 2 L-Glutamate + 2 ADP (R05224, EC 6.3.5.9). Catalysed by cobyrinic acid a,c-diamide synthase: AOT13_11930.
(11) Hydrogenobyrinate a,c diamide => Cob(II)yrinate a,c diamide. Reaction R05227. No gene is listed for this step.

Further reactions
- Fe-coproporphyrin III => Heme. Fe-coproporphyrin III + 2 S-Adenosyl-L-methionine <=> Heme + 2 CO2 + 2 5'-Deoxyadenosine + 2 L-Methionine (R12002, EC 1.3.98.6). Catalysed by AdoMet-dependent heme synthase: AOT13_07185, AOT13_10605.
- Cob(I)yrinate a,c diamide => Adenosyl cobyrinate a,c diamide. Cob(I)yrinate a,c diamide + ATP <=> Adenosyl cobyrinate a,c diamide + Triphosphate (R05220, EC 2.5.1.17). Catalysed by cob(I)alamin adenosyltransferase: AOT13_15855; cob(I)alamin adenosyltransferase: AOT13_11950.
- Uroporphyrinogen I => Coproporphyrinogen I. Uroporphyrinogen I <=> Coproporphyrinogen I + 4 CO2 (R04972, EC 4.1.1.37). Catalysed by uroporphyrinogen decarboxylase: AOT13_06800.
- Heme => Heme O. Heme + H2O + trans,trans-Farnesyl diphosphate <=> Heme O + Diphosphate (R07411, EC 2.5.1.141). Catalysed by heme o synthase: AOT13_08415.
- Heme O => Heme A. Heme O + H2O + 2 Acceptor <=> Heme A + 2 Reduced acceptor (R07412, EC 1.17.99.9). Catalysed by heme a synthase: AOT13_08410.
- Heme => 5-Oxo-delta-bilirubin + Fe2+. Heme + 5 Reduced acceptor + 4 Oxygen <=> 5-Oxo-delta-bilirubin + Fe2+ + Formaldehyde + 5 Acceptor + 4 H2O (R10468, EC 1.14.99.48). Catalysed by heme oxygenase (staphylobilin-producing): AOT13_04560.
- Cob(I)alamin => Cobamide coenzyme. ATP + Cob(I)alamin <=> Triphosphate + Cobamide coenzyme (R01492, EC 2.5.1.17). Catalysed by cob(I)alamin adenosyltransferase: AOT13_15855; cob(I)alamin adenosyltransferase: AOT13_11950.
- L-Threonine O-3-phosphate => D-1-Aminopropan-2-ol O-phosphate. L-Threonine O-3-phosphate <=> D-1-Aminopropan-2-ol O-phosphate + CO2 (R06530, EC 4.1.1.81). Catalysed by threonine-phosphate decarboxylase: AOT13_15880.
- Cobinamide => Adenosyl cobinamide. ATP + Cobinamide <=> Triphosphate + Adenosyl cobinamide (R07268, EC 2.5.1.17). Catalysed by cob(I)alamin adenosyltransferase: AOT13_15855; cob(I)alamin adenosyltransferase: AOT13_11950.

Modules complete in this genome
- Siroheme biosynthesis, glutamyl-tRNA => siroheme (M00846)
- Heme biosynthesis, bacteria, glutamyl-tRNA => coproporphyrin III => heme (M00926)
